Pathway: Biosynthesis of cofactors - Bacillus subtilis subsp. subtilis 168 (part 1 of 2)
KEGG pathway bsu01240
Organism: Bacillus subtilis subsp. subtilis 168 (Prokaryotes > Bacteria > Bacilli > Bacillus)
Class: Pathway map

[Riboflavin biosynthesis, plants and bacteria, GTP => riboflavin/FMN/FAD (module M00125, complete in this genome)]
1) GTP => 2,5-Diamino-6-(5-phospho-D-ribosylamino)pyrimidin-4(3H)-one. GTP + 4 H2O <=> Formate + 2,5-Diamino-6-(5-phospho-D-ribosylamino)pyrimidin-4(3H)-one + 2 Orthophosphate (R00425, EC 3.5.4.25). Catalysed by 3,4-dihydroxy 2-butanone 4-phosphate synthase / GTP cyclohydrolase II: ribA (BSU23260).
2) 2,5-Diamino-6-(5-phospho-D-ribosylamino)pyrimidin-4(3H)-one => 5-Amino-6-(5'-phosphoribosylamino)uracil. 2,5-Diamino-6-(5-phospho-D-ribosylamino)pyrimidin-4(3H)-one + H2O <=> 5-Amino-6-(5'-phosphoribosylamino)uracil + Ammonia (R03459, EC 3.5.4.26). Catalysed by diaminohydroxyphosphoribosylaminopyrimidine deaminase / 5-amino-6-(5-phosphoribosylamino)uracil reductase: ribD (BSU23280).
3) 5-Amino-6-(5'-phosphoribosylamino)uracil => 5-Amino-6-(5'-phospho-D-ribitylamino)uracil. 5-Amino-6-(5'-phospho-D-ribitylamino)uracil + NADP+ <=> 5-Amino-6-(5'-phosphoribosylamino)uracil + NADPH + H+ (R03458, EC 1.1.1.193). Catalysed by diaminohydroxyphosphoribosylaminopyrimidine deaminase / 5-amino-6-(5-phosphoribosylamino)uracil reductase: ribD.
4) 5-Amino-6-(5'-phospho-D-ribitylamino)uracil => 5-Amino-6-(1-D-ribitylamino)uracil. 5-Amino-6-(5'-phospho-D-ribitylamino)uracil + H2O <=> 5-Amino-6-(1-D-ribitylamino)uracil + Orthophosphate (R07280, EC 3.1.3.104). Catalysed by 5-amino-6-(5-phospho-D-ribitylamino)uracil phosphatase: ycsE (BSU04040), yitU (BSU11140), ywtE (BSU35850).
5) New starting compound: D-Ribulose 5-phosphate => L-3,4-Dihydroxybutan-2-one 4-phosphate. D-Ribulose 5-phosphate <=> L-3,4-Dihydroxybutan-2-one 4-phosphate + Formate (R07281, EC 4.1.99.12). Catalysed by 3,4-dihydroxy 2-butanone 4-phosphate synthase / GTP cyclohydrolase II: ribA.
6) 5-Amino-6-(1-D-ribitylamino)uracil + L-3,4-Dihydroxybutan-2-one 4-phosphate => 6,7-Dimethyl-8-(D-ribityl)lumazine. 5-Amino-6-(1-D-ribitylamino)uracil + L-3,4-Dihydroxybutan-2-one 4-phosphate <=> 6,7-Dimethyl-8-(D-ribityl)lumazine + 2 H2O + Orthophosphate (R04457, EC 2.5.1.78). Catalysed by 6,7-dimethyl-8-ribityllumazine synthase: ribH (BSU23250).
7) 6,7-Dimethyl-8-(D-ribityl)lumazine => Riboflavin. 2 6,7-Dimethyl-8-(D-ribityl)lumazine <=> Riboflavin + 5-Amino-6-(1-D-ribitylamino)uracil (R00066, EC 2.5.1.9). Catalysed by riboflavin synthase: ribE (BSU23270).
8) Riboflavin => FMN. ATP + Riboflavin <=> ADP + FMN (R00549, EC 2.7.1.26). Catalysed by riboflavin kinase: rbfK (BSU29300); riboflavin kinase / FMN adenylyltransferase: ribC (BSU16670).
9) FMN => FAD. ATP + FMN <=> Diphosphate + FAD (R00161, EC 2.7.7.2). Catalysed by riboflavin kinase / FMN adenylyltransferase: ribC.

[Menaquinone biosynthesis, chorismate (+ polyprenyl-PP) => menaquinol (module M00116, complete in this genome)]
1) Chorismate <=> Isochorismate (R01717, EC 5.4.4.2). Catalysed by menaquinone-specific isochorismate synthase: menF (BSU30830).
2) Isochorismate => 2-Succinyl-5-enolpyruvyl-6-hydroxy-3-cyclohexene-1-carboxylate. Isochorismate + 2-Oxoglutarate <=> 2-Succinyl-5-enolpyruvyl-6-hydroxy-3-cyclohexene-1-carboxylate + CO2 (R08165, EC 2.2.1.9). Catalysed by 2-succinyl-5-enolpyruvyl-6-hydroxy-3-cyclohexene-1-carboxylate synthase: menD (BSU30820).
3) 2-Succinyl-5-enolpyruvyl-6-hydroxy-3-cyclohexene-1-carboxylate => (1R,6R)-6-Hydroxy-2-succinylcyclohexa-2,4-diene-1-carboxylate. 2-Succinyl-5-enolpyruvyl-6-hydroxy-3-cyclohexene-1-carboxylate <=> (1R,6R)-6-Hydroxy-2-succinylcyclohexa-2,4-diene-1-carboxylate + Pyruvate (R08166, EC 4.2.99.20). Catalysed by 2-succinyl-6-hydroxy-2,4-cyclohexadiene-1-carboxylate synthase: ytxM (BSU30810).
4) (1R,6R)-6-Hydroxy-2-succinylcyclohexa-2,4-diene-1-carboxylate => 2-Succinylbenzoate. 2-Succinylbenzoate + H2O <=> (1R,6R)-6-Hydroxy-2-succinylcyclohexa-2,4-diene-1-carboxylate (R04031, EC 4.2.1.113). Catalysed by o-succinylbenzoate synthase: menC (BSU30780).
5) 2-Succinylbenzoate => 2-Succinylbenzoyl-CoA. ATP + 2-Succinylbenzoate + CoA <=> AMP + Diphosphate + 2-Succinylbenzoyl-CoA (R04030, EC 6.2.1.26). Catalysed by o-succinylbenzoate---CoA ligase: menE (BSU30790).
6) 2-Succinylbenzoyl-CoA => 1,4-Dihydroxy-2-naphthoyl-CoA. 2-Succinylbenzoyl-CoA <=> 1,4-Dihydroxy-2-naphthoyl-CoA + H2O (R07263, EC 4.1.3.36). Catalysed by naphthoate synthase: menB (BSU30800).
7) 1,4-Dihydroxy-2-naphthoyl-CoA => 1,4-Dihydroxy-2-naphthoate. 1,4-Dihydroxy-2-naphthoyl-CoA + H2O <=> 1,4-Dihydroxy-2-naphthoate + CoA (R07262, EC 3.1.2.28). Catalysed by 1,4-dihydroxy-2-naphthoyl-CoA hydrolase: yuxO (BSU31670).
8) 1,4-Dihydroxy-2-naphthoate + all-trans-Polyprenyl diphosphate => Demethylmenaquinol. all-trans-Polyprenyl diphosphate + 1,4-Dihydroxy-2-naphthoate <=> Demethylmenaquinol + Diphosphate + CO2 (R10757, EC 2.5.1.74). Catalysed by 1,4-dihydroxy-2-naphthoate polyprenyltransferase: menA (BSU38490).
9) Demethylmenaquinol => Menaquinol. Demethylmenaquinol + S-Adenosyl-L-methionine <=> Menaquinol + S-Adenosyl-L-homocysteine (R09736, EC 2.1.1.163). Catalysed by demethylmenaquinone methyltransferase / 2-methoxy-6-polyprenyl-1,4-benzoquinol methylase: ubiE (BSU22750).

[Heme biosynthesis, bacteria, glutamyl-tRNA => coproporphyrin III => heme (module M00926, complete in this genome)]
1) L-Glutamyl-tRNA(Glu) => (S)-4-Amino-5-oxopentanoate. L-Glutamyl-tRNA(Glu) + NADPH + H+ <=> (S)-4-Amino-5-oxopentanoate + tRNA(Glu) + NADP+ (R04109, EC 1.2.1.70). Catalysed by glutamyl-tRNA reductase: hemA (BSU28170).
2) (S)-4-Amino-5-oxopentanoate => 5-Aminolevulinate. 5-Aminolevulinate <=> (S)-4-Amino-5-oxopentanoate (R02272, EC 5.4.3.8). Catalysed by glutamate-1-semialdehyde 2,1-aminomutase: gsaB (BSU08710), hemL (BSU28120).
3) 5-Aminolevulinate => Porphobilinogen. 2 5-Aminolevulinate <=> Porphobilinogen + 2 H2O (R00036, EC 4.2.1.24). Catalysed by porphobilinogen synthase: hemB (BSU28130).
4) Porphobilinogen => Hydroxymethylbilane. 4 Porphobilinogen + H2O <=> Hydroxymethylbilane + 4 Ammonia (R00084, EC 2.5.1.61). Catalysed by hydroxymethylbilane synthase: hemC (BSU28150).
5) Hydroxymethylbilane => Uroporphyrinogen III. Hydroxymethylbilane <=> Uroporphyrinogen III + H2O (R03165, EC 4.2.1.75). Catalysed by uroporphyrinogen-III synthase: hemD (BSU12230), hemD (BSU28140); uroporphyrinogen III methyltransferase / synthase: nasF (BSU03280).
6) Uroporphyrinogen III => Coproporphyrinogen III. Uroporphyrinogen III <=> Coproporphyrinogen III + 4 CO2 (R03197, EC 4.1.1.37). Catalysed by uroporphyrinogen decarboxylase: hemE (BSU10120).
7) Coproporphyrinogen III => Coproporphyrin III. Coproporphyrinogen III + 3 Oxygen <=> Coproporphyrin III + 3 Hydrogen peroxide (R04178, EC 1.3.3.15). Catalysed by protoporphyrinogen/coproporphyrinogen III oxidase: hemY (BSU10140).
8) Coproporphyrin III => Fe-coproporphyrin III. Fe-coproporphyrin III + 2 H+ <=> Coproporphyrin III + Fe2+ (R11329, EC 4.99.1.9). Catalysed by protoporphyrin/coproporphyrin ferrochelatase: hemH (BSU10130).
9) Fe-coproporphyrin III => Heme. Fe-coproporphyrin III + 2 Hydrogen peroxide <=> Heme + 2 CO2 + 4 H2O (R11522, EC 1.3.98.5). Catalysed by hydrogen peroxide-dependent heme synthase: ywfI (BSU37670).

[Thiamine biosynthesis, prokaryotes, AIR (+ DXP/glycine) => TMP/TPP (module M00895, complete in this genome)]
1) Sulfur-carrier protein => Adenylyl-[sulfur-carrier protein]. Sulfur-carrier protein + ATP <=> Adenylyl-[sulfur-carrier protein] + Diphosphate (R07459, EC 2.7.7.73). Catalysed by sulfur carrier protein ThiS adenylyltransferase: thiF (BSU11700).
2) Adenylyl-[sulfur-carrier protein] => Thiocarboxy-[sulfur-carrier protein]. [Enzyme]-S-sulfanylcysteine + Adenylyl-[sulfur-carrier protein] + Reduced acceptor <=> AMP + Thiocarboxy-[sulfur-carrier protein] + [Enzyme]-cysteine + Acceptor (R07461, EC 2.8.1.4). Catalysed by tRNA uracil 4-sulfurtransferase: ytbJ (BSU29580).
3) New starting compound: Glycine => Iminoglycine. Glycine + Oxygen <=> Iminoglycine + Hydrogen peroxide (R07463, EC 1.4.3.19). Catalysed by glycine oxidase: thiO (BSU11670).
4) 1-Deoxy-D-xylulose 5-phosphate + Iminoglycine + Thiocarboxy-[sulfur-carrier protein] => 2-[(2R,5Z)-2-Carboxy-4-methylthiazol-5(2H)-ylidene]ethyl phosphate. 1-Deoxy-D-xylulose 5-phosphate + Iminoglycine + Thiocarboxy-[sulfur-carrier protein] <=> 2-[(2R,5Z)-2-Carboxy-4-methylthiazol-5(2H)-ylidene]ethyl phosphate + Sulfur-carrier protein + 2 H2O (R10247, EC 2.8.1.10). Catalysed by thiazole synthase: thiG (BSU11690).
5) 2-[(2R,5Z)-2-Carboxy-4-methylthiazol-5(2H)-ylidene]ethyl phosphate <=> 2-(2-Carboxy-4-methylthiazol-5-yl)ethyl phosphate (R09977, EC 5.3.99.10). Catalysed by thiazole tautomerase (transcriptional regulator TenI): tenI (BSU11660).
6) New starting compound: Aminoimidazole ribotide => 4-Amino-2-methyl-5-(phosphooxymethyl)pyrimidine. Aminoimidazole ribotide + S-Adenosyl-L-methionine <=> 4-Amino-2-methyl-5-(phosphooxymethyl)pyrimidine + 5'-Deoxyadenosine + L-Methionine + Formate + CO (R03472, EC 4.1.99.17). Catalysed by phosphomethylpyrimidine synthase: thiC (BSU08790).
7) 4-Amino-2-methyl-5-(phosphooxymethyl)pyrimidine => 4-Amino-5-hydroxymethyl-2-methylpyrimidine diphosphate. ATP + 4-Amino-2-methyl-5-(phosphooxymethyl)pyrimidine <=> ADP + 4-Amino-5-hydroxymethyl-2-methylpyrimidine diphosphate (R04509, EC 2.7.4.7). Catalysed by hydroxymethylpyrimidine/phosphomethylpyrimidine kinase: yjbV (BSU11710).
8) 4-Amino-5-hydroxymethyl-2-methylpyrimidine diphosphate + 2-(2-Carboxy-4-methylthiazol-5-yl)ethyl phosphate => Thiamin monophosphate. 4-Amino-5-hydroxymethyl-2-methylpyrimidine diphosphate + 2-(2-Carboxy-4-methylthiazol-5-yl)ethyl phosphate <=> Thiamin monophosphate + Diphosphate + CO2 (R10712, EC 2.5.1.3). Catalysed by thiamine-phosphate pyrophosphorylase: thiE (BSU38290).
9) Thiamin monophosphate => Thiamin diphosphate. ATP + Thiamin monophosphate <=> ADP + Thiamin diphosphate (R00617, EC 2.7.4.16). Catalysed by thiamine-monophosphate kinase: thiL (BSU05900).

[Siroheme biosynthesis, glutamyl-tRNA => siroheme (module M00846, complete in this genome)]
1) L-Glutamyl-tRNA(Glu) => (S)-4-Amino-5-oxopentanoate. Reaction R04109 (hemA), as in step 1 of module M00926.
2) (S)-4-Amino-5-oxopentanoate => 5-Aminolevulinate. Reaction R02272 (gsaB, hemL), as in step 2 of module M00926.
3) 5-Aminolevulinate => Porphobilinogen. Reaction R00036 (hemB), as in step 3 of module M00926.
4) Porphobilinogen => Hydroxymethylbilane. Reaction R00084 (hemC), as in step 4 of module M00926.
5) Hydroxymethylbilane => Uroporphyrinogen III. Reaction R03165 (hemD, nasF), as in step 5 of module M00926.
6) Uroporphyrinogen III => Precorrin 2. 2 S-Adenosyl-L-methionine + Uroporphyrinogen III <=> 2 S-Adenosyl-L-homocysteine + Precorrin 2 (R03194, EC 2.1.1.107). Catalysed by uroporphyrin-III C-methyltransferase: sumT (BSU15610); uroporphyrinogen III methyltransferase / synthase: nasF.
7) Precorrin 2 => Sirohydrochlorin. Precorrin 2 + NAD+ <=> Sirohydrochlorin + NADH + H+ (R03947, EC 1.3.1.76). Catalysed by precorrin-2 dehydrogenase: sirC (BSU15630).
8) Sirohydrochlorin => Siroheme. Siroheme + 2 H+ <=> Fe2+ + Sirohydrochlorin (R02864, EC 4.99.1.4). Catalysed by sirohydrochlorin ferrochelatase: sirB (BSU15620).

[Tetrahydrofolate biosynthesis, GTP => THF (module M00126, complete in this genome)]
1) GTP => Formamidopyrimidine nucleoside triphosphate. GTP + H2O <=> Formamidopyrimidine nucleoside triphosphate (R00428, EC 3.5.4.16). Catalysed by GTP cyclohydrolase IA: folE (BSU22780); GTP cyclohydrolase IB: yciA (BSU03340).
2) Formamidopyrimidine nucleoside triphosphate => 2,5-Diaminopyrimidine nucleoside triphosphate. Formamidopyrimidine nucleoside triphosphate + H2O <=> 2,5-Diaminopyrimidine nucleoside triphosphate + Formate (R05046, EC 3.5.4.16). Catalysed by GTP cyclohydrolase IA: folE; GTP cyclohydrolase IB: yciA.
3) 2,5-Diaminopyrimidine nucleoside triphosphate <=> 2,5-Diamino-6-(5'-triphosphoryl-3',4'-trihydroxy-2'-oxopentyl)-amino-4-oxopyrimidine (R05048, EC 3.5.4.16). Catalysed by GTP cyclohydrolase IA: folE; GTP cyclohydrolase IB: yciA.
4) 2,5-Diamino-6-(5'-triphosphoryl-3',4'-trihydroxy-2'-oxopentyl)-amino-4-oxopyrimidine => 7,8-Dihydroneopterin 3'-triphosphate. 7,8-Dihydroneopterin 3'-triphosphate + H2O <=> 2,5-Diamino-6-(5'-triphosphoryl-3',4'-trihydroxy-2'-oxopentyl)-amino-4-oxopyrimidine (R04639, EC 3.5.4.16). Catalysed by GTP cyclohydrolase IA: folE; GTP cyclohydrolase IB: yciA.
5) 7,8-Dihydroneopterin 3'-triphosphate => Dihydroneopterin phosphate. Reaction R04638. No gene is listed for this step.
6) Dihydroneopterin phosphate => 7,8-Dihydroneopterin. Reaction R04621. No gene is listed for this step.
  Alternative to steps 5-6: 7,8-Dihydroneopterin 3'-triphosphate => 7,8-Dihydroneopterin. 7,8-Dihydroneopterin 3'-triphosphate + 3 H2O <=> 7,8-Dihydroneopterin + 3 Orthophosphate (R04620, EC 3.1.3.1). Catalysed by alkaline phosphatase: phoB (BSU05740), phoA (BSU09410); alkaline phosphatase D: phoD (BSU02620).
7) 7,8-Dihydroneopterin => 6-(Hydroxymethyl)-7,8-dihydropterin. 7,8-Dihydroneopterin <=> Glycolaldehyde + 6-(Hydroxymethyl)-7,8-dihydropterin (R03504, EC 4.1.2.25). Catalysed by 7,8-dihydroneopterin aldolase/epimerase/oxygenase: folB (BSU00780).
8) 6-(Hydroxymethyl)-7,8-dihydropterin => 6-Hydroxymethyl-7,8-dihydropterin diphosphate. ATP + 6-(Hydroxymethyl)-7,8-dihydropterin <=> AMP + 6-Hydroxymethyl-7,8-dihydropterin diphosphate (R03503, EC 2.7.6.3). Catalysed by 2-amino-4-hydroxy-6-hydroxymethyldihydropteridine diphosphokinase: folK (BSU00790).
9) From the product of step 7: 6-(Hydroxymethyl)-7,8-dihydropterin => Dihydropteroate. 6-(Hydroxymethyl)-7,8-dihydropterin + 4-Aminobenzoate <=> Dihydropteroate + H2O (R03066, EC 2.5.1.15). Catalysed by dihydropteroate synthase: sul (BSU00770).
10) From the product of step 8: 6-Hydroxymethyl-7,8-dihydropterin diphosphate => Dihydropteroate. 6-Hydroxymethyl-7,8-dihydropterin diphosphate + 4-Aminobenzoate <=> Diphosphate + Dihydropteroate (R03067, EC 2.5.1.15). Catalysed by dihydropteroate synthase: sul.
11) Dihydropteroate => Dihydrofolate. ATP + Dihydropteroate + L-Glutamate <=> ADP + Orthophosphate + Dihydrofolate (R02237, EC 6.3.2.12, 6.3.2.17). Catalysed by dihydrofolate synthase / folylpolyglutamate synthase: folC (BSU28080).
12) Dihydrofolate <=> Tetrahydrofolate. Tetrahydrofolate + NAD+ <=> Dihydrofolate + NADH + H+ (R00936, EC 1.5.1.3). Catalysed by dihydrofolate reductase: dfrA (BSU21810). Alternatively: Tetrahydrofolate + NADP+ <=> Dihydrofolate + NADPH + H+ (R00939, EC 1.5.1.3). Catalysed by dihydrofolate reductase: dfrA.

[Pyrimidine ribonucleotide biosynthesis, UMP => UDP/UTP,CDP/CTP (module M00052, complete in this genome)]
1) UMP <=> UDP. ATP + UMP <=> ADP + UDP (R00158, EC 2.7.4.22). Catalysed by uridylate kinase: pyrH (BSU16510).
2) UDP <=> UTP. ATP + UDP <=> ADP + UTP (R00156, EC 2.7.4.6). Catalysed by nucleoside-diphosphate kinase: ndk (BSU22730).
3) UTP => CTP. ATP + UTP + Ammonia <=> ADP + Orthophosphate + CTP (R00571, EC 6.3.4.2). Catalysed by CTP synthase: pyrG (BSU37150). Alternatively: ATP + UTP + L-Glutamine + H2O <=> ADP + Orthophosphate + CTP + L-Glutamate (R00573, EC 6.3.4.2). Catalysed by CTP synthase: pyrG.
4) CTP <=> CDP. ATP + CDP <=> ADP + CTP (R00570, EC 2.7.4.6). Catalysed by nucleoside-diphosphate kinase: ndk.

[NAD biosynthesis, aspartate => quinolinate => NAD (module M00115, complete in this genome)]
1) L-Aspartate => Iminoaspartate. L-Aspartate + Oxygen <=> Iminoaspartate + Hydrogen peroxide (R00481, EC 1.4.3.16). Catalysed by L-aspartate oxidase: nadB (BSU27870).
2) Iminoaspartate => Quinolinate. Quinolinate + 2 H2O + Orthophosphate <=> Iminoaspartate + Glycerone phosphate (R04292, EC 2.5.1.72). Catalysed by quinolinate synthase: nadA (BSU27850).
3) Quinolinate => Nicotinate D-ribonucleotide. Nicotinate D-ribonucleotide + Diphosphate + CO2 <=> Quinolinate + 5-Phospho-alpha-D-ribose 1-diphosphate (R03348, EC 2.4.2.19). Catalysed by nicotinate-nucleotide pyrophosphorylase (carboxylating): nadC (BSU27860).
4) Nicotinate D-ribonucleotide => Deamino-NAD+. ATP + Nicotinate D-ribonucleotide <=> Diphosphate + Deamino-NAD+ (R03005, EC 2.7.7.18). Catalysed by nicotinate-nucleotide adenylyltransferase: nadD (BSU25640).
5) Deamino-NAD+ => NAD+. ATP + Deamino-NAD+ + Ammonia <=> AMP + Diphosphate + NAD+ (R00189, EC 6.3.1.5). Catalysed by NAD+ synthase: nadE (BSU03130).

[Pantothenate biosynthesis, valine/L-aspartate => pantothenate (module M00119, complete in this genome)]
1) L-Valine <=> 3-Methyl-2-oxobutanoic acid. L-Valine + 2-Oxoglutarate <=> 3-Methyl-2-oxobutanoic acid + L-Glutamate (R01214, EC 2.6.1.42). Catalysed by branched-chain amino acid aminotransferase: ybgE (BSU02390), ywaA (BSU38550).
2) 3-Methyl-2-oxobutanoic acid => 2-Dehydropantoate. 5,10-Methylenetetrahydrofolate + 3-Methyl-2-oxobutanoic acid + H2O <=> Tetrahydrofolate + 2-Dehydropantoate (R01226, EC 2.1.2.11). Catalysed by 3-methyl-2-oxobutanoate hydroxymethyltransferase: panB (BSU22430).
3) 2-Dehydropantoate => (R)-Pantoate. (R)-Pantoate + NADP+ <=> 2-Dehydropantoate + NADPH + H+ (R02472, EC 1.1.1.169). Catalysed by 2-dehydropantoate 2-reductase: ykpB (BSU14440), ylbQ (BSU15110).
4) New starting compound: L-Aspartate => beta-Alanine. L-Aspartate <=> beta-Alanine + CO2 (R00489, EC 4.1.1.11). Catalysed by aspartate 1-decarboxylase: panD (BSU22410).
5) (R)-Pantoate + beta-Alanine => Pantothenate. ATP + (R)-Pantoate + beta-Alanine <=> AMP + Diphosphate + Pantothenate (R02473, EC 6.3.2.1). Catalysed by pantoate--beta-alanine ligase: panC (BSU22420).

[Coenzyme A biosynthesis, pantothenate => CoA (module M00120, complete in this genome)]
1) Pantothenate => D-4'-Phosphopantothenate. ATP + Pantothenate <=> ADP + D-4'-Phosphopantothenate (R03018, EC 2.7.1.33). Catalysed by type I pantothenate kinase: coaA (BSU23760); type III pantothenate kinase: coaX (BSU00700).
2) D-4'-Phosphopantothenate => (R)-4'-Phosphopantothenoyl-L-cysteine. CTP + D-4'-Phosphopantothenate + L-Cysteine <=> CMP + Diphosphate + (R)-4'-Phosphopantothenoyl-L-cysteine (R04231, EC 6.3.2.5). Catalysed by phosphopantothenoylcysteine decarboxylase / phosphopantothenate---cysteine ligase: coaBC (BSU15700).
3) (R)-4'-Phosphopantothenoyl-L-cysteine => Pantetheine 4'-phosphate. (R)-4'-Phosphopantothenoyl-L-cysteine <=> Pantetheine 4'-phosphate + CO2 (R03269, EC 4.1.1.36). Catalysed by phosphopantothenoylcysteine decarboxylase / phosphopantothenate---cysteine ligase: coaBC.
4) Pantetheine 4'-phosphate => Dephospho-CoA. ATP + Pantetheine 4'-phosphate <=> Diphosphate + Dephospho-CoA (R03035, EC 2.7.7.3). Catalysed by pantetheine-phosphate adenylyltransferase: coaD (BSU15020).
5) Dephospho-CoA => CoA. ATP + Dephospho-CoA <=> ADP + CoA (R00130, EC 2.7.1.24). Catalysed by dephospho-CoA kinase: coaE (BSU29060).

[Biotin biosynthesis, pimeloyl-ACP/CoA => biotin (module M00123, complete in this genome)]
1) Pimeloyl-[acyl-carrier protein] => 8-Amino-7-oxononanoate. Pimeloyl-[acyl-carrier protein] + L-Alanine <=> 8-Amino-7-oxononanoate + Acyl-carrier protein + CO2 (R10124, EC 2.3.1.47). Catalysed by 8-amino-7-oxononanoate synthase: bioF (BSU30220).
2) New starting compound: Pimeloyl-CoA => 8-Amino-7-oxononanoate. Pimeloyl-CoA + L-Alanine <=> 8-Amino-7-oxononanoate + CoA + CO2 (R03210, EC 2.3.1.47). Catalysed by 8-amino-7-oxononanoate synthase: bioF.
3) 8-Amino-7-oxononanoate => 7,8-Diaminononanoate. Reaction R03231. No gene is listed for this step.
  Alternative to step 3: 8-Amino-7-oxononanoate => 7,8-Diaminononanoate. L-Lysine + 8-Amino-7-oxononanoate <=> L-2-Aminoadipate 6-semialdehyde + 7,8-Diaminononanoate (R10699, EC 2.6.1.105). Catalysed by lysine---8-amino-7-oxononanoate aminotransferase: bioA (BSU30230).
4) 7,8-Diaminononanoate => Dethiobiotin. ATP + 7,8-Diaminononanoate + CO2 <=> ADP + Orthophosphate + Dethiobiotin (R03182, EC 6.3.3.3). Catalysed by dethiobiotin synthetase: bioD (BSU30210).
5) Dethiobiotin => Biotin. Dethiobiotin + Sulfur donor + 2 S-Adenosyl-L-methionine + 2 e- + 2 H+ <=> Biotin + 2 L-Methionine + 2 5'-Deoxyadenosine (R01078, EC 2.8.1.6). Catalysed by biotin synthase: bioB (BSU30200).

[Molybdenum cofactor biosynthesis, GTP => molybdenum cofactor (module M00880, complete in this genome)]
1) GTP => (8S)-3',8-Cyclo-7,8-dihydroguanosine 5'-triphosphate. GTP + S-Adenosyl-L-methionine + Reduced acceptor <=> (8S)-3',8-Cyclo-7,8-dihydroguanosine 5'-triphosphate + 5'-Deoxyadenosine + L-Methionine + Acceptor (R09394, EC 4.1.99.22). Catalysed by GTP 3',8-cyclase: moaA (BSU36700).
